Pentose and glucuronate interconversions in Lentilactobacillus parabuchneri
Subsystem of Lactobacillus parabuchneri strain DSM 15352 (Tjmoutinho/Lactobacillus), a genome-scale metabolic model of Lentilactobacillus parabuchneri. It holds 15 reactions and 19 genes.
The model file names no subsystems; reactions are grouped by the subsystem or pathway that their identifiers have in BiGG, VMH, KEGG or MetaCyc, so a group may be only a fragment of its pathway.

1. ATP:D-ribulose 5-phosphotransferase (rxn01114_c), EC 2.7.1.16, 2.7.1.47
   ATP + D-Ribulose <=> ADP + H+ + D-Ribulose5-phosphate  (cytosol)
   Genes: 152331_._3_._peg_._2424 or 152331_._3_._peg_._359

2. D-xylose aldose-ketose-isomerase (rxn01044_c), EC 5.3.1.5
   Xylose <=> D-Lyxulose  (cytosol)
   Genes: 152331_._3_._peg_._2158

3. ATP:D-xylulose 5-phosphotransferase (rxn01199_c), EC 2.7.1.17
   ATP + D-Lyxulose <=> ADP + H+ + D-Xylulose5-phosphate  (cytosol)
   Genes: 152331_._3_._peg_._91

4. L-ribulose-5-phosphate 4-epimerase (rxn04082_c), EC 5.1.3.4
   L-ribulose-5-phosphate <=> D-Xylulose5-phosphate  (cytosol)
   Genes: 152331_._3_._peg_._2423

5. UTP:alpha-D-glucose-1-phosphate uridylyltransferase (rxn00213_c), EC 2.7.7.9
   UTP + Glucose-1-phosphate <=> PPi + UDP-glucose  (cytosol)
   Genes: 152331_._3_._peg_._182

6. D-Galacturonate aldose-ketose-isomerase (rxn01457_c), EC 5.3.1.12
   D-Galacturonate <=> D-Tagaturonate  (cytosol)
   Genes: 152331_._3_._peg_._389

7. D-Mannonate:NAD+ 5-oxidoreductase (rxn01775_c), EC 1.1.1.57
   NAD + D-Mannonate <=> NADH + H+ + D-Fructuronate  (cytosol)
   Genes: 152331_._3_._peg_._390

8. D-glucuronate aldose-ketose-isomerase (rxn01080_c), EC 5.3.1.12
   Glucuronate <=> D-Fructuronate  (cytosol)
   Genes: 152331_._3_._peg_._389

9. L-Arabitol:NADP+ 1-oxidoreductase (rxn01291_c), EC 1.1.1.21
   NADP + L-Lyxitol <=> NADPH + H+ + L-Arabinose  (cytosol)
   Genes: 152331_._3_._peg_._2431 or 152331_._3_._peg_._29 or 152331_._3_._peg_._362 or 152331_._3_._peg_._379

10. L-Arabinose aldose-ketose-isomerase (rxn01292_c), EC 5.3.1.4
   L-Arabinose <=> L-Ribulose  (cytosol)
   Genes: 152331_._3_._peg_._381

11. ATP:L-ribulose 5-phosphotransferase (rxn01763_c), EC 2.7.1.16
   ATP + L-Ribulose <=> ADP + H+ + L-ribulose-5-phosphate  (cytosol)
   Genes: 152331_._3_._peg_._2424

12. L-ribulose-5-phosphate 3-epimerase (rxn02321_c), EC 5.-.-.-, 5.1.3.1, 5.1.3.22
   L-ribulose-5-phosphate <=> L-Xylulose 5-phosphate  (cytosol)
   Genes: 152331_._3_._peg_._329

13. D-mannonate hydro-lyase (rxn03885_c), EC 4.2.1.8
   D-Mannonate => H2O + 2-keto-3-deoxygluconate  (cytosol)
   Genes: 152331_._3_._peg_._1553 or 152331_._3_._peg_._2004

14. 2-Dehydro-3-deoxy-D-gluconate:NAD+ 5-oxidoreductase (rxn01124_c), EC 1.1.1.125, 1.1.1.127
   NAD + 2-keto-3-deoxygluconate <=> NADH + H+ + 2,5-Diketo-3-deoxy-D-gluconate  (cytosol)
   Genes: 152331_._3_._peg_._1483 or 152331_._3_._peg_._1483

15. L-xylulose 1-phosphate glycolaldehyde-lyase (glycerone-phosphate-forming) (rxn01308_c), EC 4.1.2.19
   L-Xylulose 1-phosphate <=> Glycerone-phosphate + Glycolaldehyde  (cytosol)
   Genes: 152331_._3_._peg_._1393 or 152331_._3_._peg_._15